One subsystem of SRR9205826.asm1 (Gibbons-Lab/2021_microbiome_course_data), a genome-scale metabolic model of an organism or community that the file does not name: 6 reactions and 6 genes.
The model file names no subsystems; reactions are grouped by the subsystem or pathway that their identifiers have in BiGG, VMH, KEGG or MetaCyc, so a group may be only a fragment of its pathway.

reaction | equation | compartment | EC | gene rule | PMID
Se-Adenosylselenohomocysteine hydrolase | H2O + Se-Adenosylselenohomocysteine -> Adenosine + Selenohomocysteine | cytosol | 3.3.1.1 | k141_8_405 | -
Se-Adenosylselenohomocysteine hydrolase | H2O + Se-Adenosylselenohomocysteine <-> Adenosine + Selenohomocysteine | cytosol | 3.3.1.1 | k141_8_405 | -
Selenate adenylyltransferase | ATP + H+ + Selenate -> Adenylylselenate + Diphosphate | cytosol | 2.7.7.4 | k141_20_27 or (k141_20_25 and k141_20_26) | -
Adenylyl-selenate kinase | Adenylylselenate + ATP -> 3'-Phosphoadenylylselenate + ADP + H+ | cytosol | 2.7.1.25 | k141_20_27 or (k141_20_25 and k141_20_26) | -
O3-Acetyl-L-serine acetate-lyase (adding hydrogen sulfide), cytosol | O-Acetyl-L-serine + Selenide -> Acetate + Selenocysteine | cytosol | 2.5.1.47 | k141_8_120 | -
Selenocysteine lyase (nadph) | NADPH + Selenocysteine -> L-Alanine + NADP+ + Selenide | cytosol | - | k141_67_71 | -

Genes: k141_8_120, k141_20_27, k141_20_25, k141_20_26, k141_8_405, k141_67_71

Subsystem: Selenoamino acid metabolism